One subsystem of Lactobacillus helveticus DSM 20075 = CGMCC 1.1877 (Tjmoutinho/Lactobacillus), a genome-scale metabolic model of Lactobacillus helveticus DSM 20075 = CGMCC 1.1877: 9 reactions and 7 genes.
The model file names no subsystems; reactions are grouped by the subsystem or pathway that their identifiers have in BiGG, VMH, KEGG or MetaCyc, so a group may be only a fragment of its pathway.

- NADP + 5-Methyltetrahydrofolate ⇌ NADPH + H+ + 5-10-Methylenetetrahydrofolate in the cytosol. 5-methyltetrahydrofolate:NADP+ oxidoreductase (EC 1.5.1.20), encoded by 585520_._12_._peg_._1986.
- NADP + 5-10-Methylenetetrahydrofolate ⇌ NADPH + 5-10-Methenyltetrahydrofolate in the cytosol. 5,10-methylenetetrahydrofolate:NADP+ oxidoreductase (EC 1.5.1.5), encoded by 585520_._12_._peg_._1082 and 585520_._12_._peg_._1082.
- H2O + 5-10-Methenyltetrahydrofolate ⇌ H+ + 10-Formyltetrahydrofolate in the cytosol. 5,10-Methenyltetrahydrofolate 5-hydrolase(decyclizing) (EC 3.5.4.9), encoded by (585520_._12_._peg_._1140 or 585520_._12_._peg_._5) or (585520_._12_._peg_._1082 and 585520_._12_._peg_._1082).
- ATP + Formate + Tetrahydrofolate ⇌ ADP + Phosphate + 10-Formyltetrahydrofolate in the cytosol. Formate:tetrahydrofolate ligase (ADP-forming) (EC 6.3.4.3), encoded by 585520_._12_._peg_._1140 or 585520_._12_._peg_._5.
- NAD + 5-Methyltetrahydrofolate ⇌ NADH + H+ + 5-10-Methylenetetrahydrofolate in the cytosol. 5-methyltetrahydrofolate:NAD+ oxidoreductase (EC 1.5.1.20), encoded by 585520_._12_._peg_._1986.
- L-Glutamate + 5-Formyltetrahydrofolate ⇌ H+ + Tetrahydrofolate + N-Formyl-L-glutamate in the cytosol. 5-Formyltetrahydrofolate:L-glutamate N-formiminotransferase (EC 2.1.2.5), encoded by 585520_._12_._peg_._1093.
- NADP + Tetrahydrofolate ⇌ NADPH + H+ + Dihydrofolate in the cytosol. 5,6,7,8-Tetrahydrofolate:NADP+ oxidoreductase (EC 1.5.1.3), encoded by 585520_._12_._peg_._1429.
- NADP + Dihydrofolate ⇌ NADPH + H+ + Folate in the cytosol. Dihydrofolate:NADP+ oxidoreductase (EC 1.5.1.3), encoded by 585520_._12_._peg_._1429.
- ATP + 5-Formyltetrahydrofolate → ADP + Phosphate + 5-10-Methenyltetrahydrofolate in the cytosol. 5-Formyltetrahydrofolate cyclo-ligase (ADP-forming) (EC 6.3.3.2), encoded by 585520_._12_._peg_._1687.

Genes: 585520_._12_._peg_._1986, 585520_._12_._peg_._1082, 585520_._12_._peg_._1093, 585520_._12_._peg_._1140, 585520_._12_._peg_._5, 585520_._12_._peg_._1687, 585520_._12_._peg_._1429

Subsystem: One carbon pool by folate